SRR9220134.asm1 (Gibbons-Lab/2021_microbiome_course_data): Glycolysis
Organism: an organism or community that the file does not name
4 reactions and 3 genes.
The model file names no subsystems; reactions are grouped by the subsystem or pathway that their identifiers have in BiGG, VMH, KEGG or MetaCyc, so a group may be only a fragment of its pathway.

1. Dehydrogluconokinase, EC 2.7.1.13
   2-Dehydro-D-gluconate + ATP + 2 H+ → 6-Phospho-2-dehydro-D-gluconate + ADP  (cytosol)
   Genes: k141_61_6

2. Phosphogluconate 2 dehydrogenase, EC 1.1.1.43
   6-Phospho-2-dehydro-D-gluconate + NADPH ⇌ 6-Phospho-D-gluconate + 2 H+ + NADP+  (cytosol)
   Genes: k141_197_22

3. Gluconate 2 dehydrogenase  periplasm
   D-Gluconate [periplasm] + Ubiquinone-8 [cytosol] ⇌ 2-Dehydro-D-gluconate [periplasm] + Ubiquinol-8 [cytosol]

4. PDH2
   CoA + FMN C17H19N4O9P + H+ + Pyruvate → Acetyl-CoA + CO2 + Reduced FMN  (cytosol)
   Genes: k141_201_7